One subsystem of m9-EX_sbt__D_e:10.0-EX_arg__L_e:10.0Context_Model (extrevaro/e-merlin), a genome-scale metabolic model of Escherichia coli str. K-12 substr. MG1655: 19 reactions and 23 genes.
The model file names no subsystems; reactions are grouped by the subsystem or pathway that their identifiers have in BiGG, VMH, KEGG or MetaCyc, so a group may be only a fragment of its pathway.

1. 3-deoxy-D-arabino-heptulosonate 7-phosphate synthetase, EC 2.5.1.54
   D-Erythrose 4-phosphate + H2O + Phosphoenolpyruvate => 2-Dehydro-3-deoxy-D-arabino-heptonate 7-phosphate + Phosphate  (cytosol)
   Genes: aroG or aroH or aroF

2. 3-dehydroquinate synthase, EC 4.2.3.4
   2-Dehydro-3-deoxy-D-arabino-heptonate 7-phosphate => 3-Dehydroquinate + Phosphate  (cytosol)
   Genes: aroB

3. 3-dehydroquinate dehydratase, irreversible, EC 4.2.1.10
   3-Dehydroquinate => 3-Dehydroshikimate + H2O  (cytosol)
   Genes: aroD

4. Shikimate dehydrogenase, EC 1.1.1.25, 1.1.1.282
   3-Dehydroshikimate + H+ + NADPH <=> NADP+ + Shikimate  (cytosol)
   Genes: ydiB or aroE

5. Shikimate kinase, EC 2.7.1.71
   ATP C10H12N5O13P3 + Shikimate => ADP C10H12N5O10P2 + H+ + Shikimate 5-phosphate  (cytosol)
   Genes: aroL or aroK

6. 3-phosphoshikimate 1-carboxyvinyltransferase, EC 2.5.1.19
   Phosphoenolpyruvate + Shikimate 5-phosphate <=> 5-O-(1-Carboxyvinyl)-3-phosphoshikimate + Phosphate  (cytosol)
   Genes: aroA

7. Chorismate synthase, EC 4.2.3.5
   5-O-(1-Carboxyvinyl)-3-phosphoshikimate => Chorismate + Phosphate  (cytosol)
   Genes: aroC

8. Anthranilate synthase, EC 4.1.3.27
   Chorismate + L-Glutamine => Anthranilate + L-Glutamate + H+ + Pyruvate  (cytosol)
   Genes: trpD and trpE

9. Anthranilate phosphoribosyltransferase, EC 2.4.2.18
   Anthranilate + 5-Phospho-alpha-D-ribose 1-diphosphate => Diphosphate + N-(5-Phospho-D-ribosyl)anthranilate  (cytosol)
   Genes: trpD

10. Phosphoribosylanthranilate isomerase (irreversible), EC 5.3.1.24
   N-(5-Phospho-D-ribosyl)anthranilate => 1-(2-Carboxyphenylamino)-1-deoxy-D-ribulose 5-phosphate  (cytosol)
   Genes: trpC

11. Indole-3-glycerol-phosphate synthase, EC 4.1.1.48
   1-(2-Carboxyphenylamino)-1-deoxy-D-ribulose 5-phosphate + H+ => C'-(3-Indolyl)-glycerol 3-phosphate + CO2 + H2O  (cytosol)
   Genes: trpC

12. Tryptophan synthase (indoleglycerol phosphate), EC 4.1.2.8, 4.2.1.20
   C'-(3-Indolyl)-glycerol 3-phosphate => Glyceraldehyde 3-phosphate + Indole  (cytosol)
   Genes: trpA and trpB

13. Tryptophanase (L-tryptophan), EC 4.1.99.1
   H2O + L-Tryptophan <=> Ammonium + Indole + Pyruvate  (cytosol)
   Genes: tnaA

14. Phenylalanine transaminase, EC 2.6.1.1, 2.6.1.5, 2.6.1.57
   2-Oxoglutarate + L-Phenylalanine <=> L-Glutamate + Phenylpyruvate  (cytosol)
   Genes: aspC or ilvE or tyrB

15. Tyrosine transaminase, EC 2.6.1.1, 2.6.1.5, 2.6.1.57
   2-Oxoglutarate + L-Tyrosine <=> 3-(4-Hydroxyphenyl)pyruvate + L-Glutamate  (cytosol)
   Genes: aspC or tyrB

16. Chorismate mutase, EC 5.4.99.5
   Chorismate => Prephenate  (cytosol)
   Genes: pheA or tyrA

17. Prephenate dehydrogenase, EC 1.3.1.12
   NAD+ + Prephenate => 3-(4-Hydroxyphenyl)pyruvate + CO2 + NADH  (cytosol)
   Genes: tyrA

18. Prephenate dehydratase, EC 4.2.1.51, 4.2.1.91
   H+ + Prephenate => CO2 + H2O + Phenylpyruvate  (cytosol)
   Genes: pheA

19. Phospho-L-tyrosine phosphatase (periplasmic)
   H2O + Phosphotyrosine => L-Tyrosine + Phosphate  (periplasm)
   Genes: aphA

Genes: trpD, trpE, pheA, tyrA, aroC, aroG, aroH, aroF, aroB, aroD, trpC, aspC, ilvE, tyrB, aroA, ydiB, aroE, aroL, aroK, tnaA, trpA, trpB, aphA

Subsystem: Tyrosine, Tryptophan, and Phenylalanine Metabolism